One subsystem of Gut microbiome atlas model msp_0878, a genome-scale metabolic model of Bifidobacterium gallinarum == saeculare  (metagenomic species pangenome msp_0878): 13 reactions.
The model file names no subsystems; reactions are grouped by the subsystem or pathway that their identifiers have in BiGG, VMH, KEGG or MetaCyc, so a group may be only a fragment of its pathway.

- NADH + CO2 + 2-Oxobutyrate <=> NAD + D-erythro-3-Methylmalate in the cytosol. rxn00735 (EC 1.1.1.85), no gene assigned.
- H2O + Citraconate <=> D-erythro-3-Methylmalate in the cytosol. rxn02751, no gene assigned.
- Pyruvate + L-Valine <=> L-Alanine + 3-Methyl-2-oxobutanoate in the cytosol. L-Valine:pyruvate aminotransferase (EC 2.6.1.66), no gene assigned.
- H2O + Acetyl-CoA + 3-Methyl-2-oxobutanoate => CoA + H+ + 2-Isopropylmalate in the cytosol. 3-Carboxy-3-hydroxy-4-methylpentanoate 3-methyl-2-oxobutanoate-lyase (EC 2.3.3.13, 4.1.3.12), no gene assigned.
- 2-Isopropylmalate <=> H2O + 2-Isopropylmaleate in the cytosol. 2-Isopropylmalate hydro-lyase (EC 4.2.1.33), no gene assigned.
- 3-Isopropylmalate <=> H2O + 2-Isopropylmaleate in the cytosol. 3-Isopropylmalate hydro-lyase (EC 4.2.1.33), no gene assigned.
- D-Citramalate <=> H2O + Citraconate in the cytosol. (R)-2-Methylmalate hydro-lyase (EC 4.2.1.35), no gene assigned.
- NAD + 3-Isopropylmalate <=> NADH + H+ + 2-isopropyl-3-oxosuccinate in the cytosol. 3-Isopropylmalate:NAD+ oxidoreductase (EC 1.1.1.85), no gene assigned.
- NADPH + H+ + 2-Oxo-3-hydroxyisovalerate => NADP + 2,3-Dihydroxy-isovalerate in the cytosol. (R)-2,3-Dihydroxy-3-methylbutanoate:NADP+ oxidoreductase (EC 1.1.1.86), no gene assigned.
- Pyruvate + H+ + 2-Oxobutyrate => CO2 + 2-Aceto-2-hydroxybutanoate in the cytosol. 2-aceto-2-hydroxybutanoate synthase (EC 4.1.3.18), no gene assigned.
- 2-Aceto-2-hydroxybutanoate <=> (R)-3-Hydroxy-3-methyl-2-oxopentanoate in the cytosol. (S)-2-Aceto-2-hydroxybutanoate:NADP+ oxidoreductase (isomerizing) (EC 1.1.1.86, 5.4.99.3), no gene assigned.
- NADPH + H+ + (R)-3-Hydroxy-3-methyl-2-oxopentanoate => NADP + 2,3-Dihydroxy-3-methylvalerate in the cytosol. (R)-2,3-Dihydroxy-3-methylpentanoate:NADP+ oxidoreductase (EC 1.1.1.86), no gene assigned.
- 2,3-Dihydroxy-3-methylvalerate => H2O + 3MOP in the cytosol. (R)-2,3-Dihydroxy-3-methylpentanoate hydro-lyase (EC 4.2.1.9), no gene assigned.

Subsystem: Valine, leucine and isoleucine biosynthesis